Generated from BioCyc Pathway/Genome Database (SystemsBioinformatics/pub-data): PWY-6151, PWY-I9
Organism: Lactiplantibacillus plantarum WCFS1
3 reactions and 1 gene.
The model file names no subsystems; reactions are grouped by the subsystem or pathway that their identifiers have in BiGG, VMH, KEGG or MetaCyc, so a group may be only a fragment of its pathway.

1. RXN-7605, EC 2.1.1.-
   a demethylated methyl donor + S-adenosyl-L-methionine → a methylated methyl donor + S-adenosyl-L-homocysteine + H+  (CCO-CYTOSOL)
   Note: BIOCYC: RXN-7605

2. S-Adenosyl-L-homocysteine homocysteinylribohydrolase (ADENOSYLHOMOCYSTEINE-NUCLEOSIDASE-RXN), EC 3.2.2.9
   S-adenosyl-L-homocysteine + H2O → S-ribosyl-L-homocysteine + adenine  (CCO-CYTOSOL)
   Note: BIOCYC: ADENOSYLHOMOCYSTEINE-NUCLEOSIDASE-RXN

3. S-(5-deoxy-D-ribos-5-yl)-L-homocysteine homocysteine-lyase (RIBOSYLHOMOCYSTEINASE-RXN), EC 4.4.1.21
   S-ribosyl-L-homocysteine → autoinducer 2 + L-homocysteine  (CCO-CYTOSOL)
   Genes: lp_0774
   Note: BIOCYC: RIBOSYLHOMOCYSTEINASE-RXN